A KEGG organism pathway
Organism: Bacillus sp. WP8 (Prokaryotes > Bacteria > Bacilli > Bacillus)
Derived from the reference map by orthology, which does not show that the pathway is active here.

## Reactions
- Ammonia => L-Glutamine. ATP + L-Glutamate + Ammonia <=> ADP + Orthophosphate + L-Glutamine (R00253, EC 6.3.1.2). Catalysed by glutamine synthetase: QR42_08405.
- L-Glutamate <=> Ammonia. L-Glutamate + NAD+ + H2O <=> 2-Oxoglutarate + Ammonia + NADH + H+ (R00243, EC 1.4.1.2). Catalysed by glutamate dehydrogenase: QR42_10280.
- L-Glutamate <=> Ammonia. L-Glutamate + NADP+ + H2O <=> 2-Oxoglutarate + Ammonia + NADPH + H+ (R00248, EC 1.4.1.13, 1.4.1.4). Catalysed by glutamate dehydrogenase (NADP+): QR42_17585; glutamate synthase (NADPH) large chain: QR42_09245; glutamate synthase (NADPH) small chain: QR42_09240.
- L-Glutamine => L-Glutamate. 2 L-Glutamate + NADP+ <=> L-Glutamine + 2-Oxoglutarate + NADPH + H+ (R00114, EC 1.4.1.13). Catalysed by glutamate synthase (NADPH) large chain: QR42_09245; glutamate synthase (NADPH) small chain: QR42_09240.
- CO2 => HCO3-. HCO3- + H+ <=> CO2 + H2O (R10092, EC 4.2.1.1). Catalysed by carbonic anhydrase: QR42_13675, QR42_15650; carbonic anhydrase: QR42_13555.
- 2-Nitropropane => Nitrite. Ethylnitronate + Oxygen + Reduced FMN <=> Acetaldehyde + Nitrite + FMN + H2O (R00025, EC 1.13.12.16). Catalysed by nitronate monooxygenase: QR42_14185.
- Nitrile => Ammonia. Nitrile + 2 H2O <=> Carboxylate + Ammonia (R00540, EC 3.5.5.1). Catalysed by nitrilase: QR42_08830.

This pathway is Nitrogen metabolism - Bacillus sp. WP8.
KEGG pathway bacw00910
Class: Metabolism > Energy metabolism
